A KEGG organism pathway
Organism: Aquimarina sp. AD1 (Prokaryotes > Bacteria > Bacteroidota > Aquimarina)
Derived from the reference map by orthology, which does not show that the pathway is active here.

## Reactions
  Propanoyl-CoA <=> Propenoyl-CoA. Propanoyl-CoA + Oxygen <=> Propenoyl-CoA + Hydrogen peroxide (R12356, EC 1.3.3.6). Catalysed by acyl-CoA oxidase: D1815_01800.
  beta-Alanine => Pantothenate. ATP + (R)-Pantoate + beta-Alanine <=> AMP + Diphosphate + Pantothenate (R02473, EC 6.3.2.1). Catalysed by pantoate--beta-alanine ligase: D1815_15300.
  L-Aspartate => beta-Alanine. L-Aspartate <=> beta-Alanine + CO2 (R00489, EC 4.1.1.11). Catalysed by aspartate 1-decarboxylase: D1815_15305.
  3-Aminopropanal => beta-Alanine. 3-Aminopropanal + NAD+ + H2O <=> beta-Alanine + NADH + H+ (R00904, EC 1.2.1.3). Catalysed by aldehyde dehydrogenase (NAD+): D1815_22160.
  4-Aminobutyraldehyde => 4-Aminobutanoate. 4-Aminobutyraldehyde + NAD+ + H2O <=> 4-Aminobutanoate + NADH + H+ (R02549, EC 1.2.1.3). Catalysed by aldehyde dehydrogenase (NAD+): D1815_22160.

This pathway is beta-Alanine metabolism - Aquimarina sp. AD1.
KEGG pathway aqa00410
Class: Metabolism > Metabolism of other amino acids
